Organism: Mus musculus
Category: Metabolic

## Reactions and transport
1. NADH + Dihydroxyacetone phosphate + Hydrogen Ion => NAD + Glycerol 3-phosphate; enzyme: Glycerol-3-phosphate dehydrogenase [NAD(+)], cytoplasmic (Gpd1)
2. Palmitoleyl-CoA + Glycerol 3-phosphate => Coenzyme A + LPA(16:1(9Z)/0:0); enzyme: Glycerol-3-phosphate acyltransferase 1, mitochondrial (Gpam)
3. Transport: LPA(16:1(9Z)/0:0) [Mitochondrial Outer Membrane] => LPA(16:1(9Z)/0:0) [Endoplasmic Reticulum Membrane]
4. LPA(16:1(9Z)/0:0) + gamma-Linolenoyl-CoA => Coenzyme A + PA(16:1(9Z)/18:3(6Z,9Z,12Z)); enzyme: 1-acyl-sn-glycerol-3-phosphate acyltransferase beta (Agpat2)
5. PA(16:1(9Z)/18:3(6Z,9Z,12Z)) + Water => DG(16:1(9Z)/18:3(6Z,9Z,12Z)/0:0) + Phosphate; enzyme: Phosphatidate phosphatase LPIN1 (Lpin1)
6. Docosahexaenoyl-CoA + DG(16:1(9Z)/18:3(6Z,9Z,12Z)/0:0) => Coenzyme A + TG(16:1(9Z)/18:3(6Z,9Z,12Z)/22:6(4Z,7Z,10Z,13Z,16Z,19Z)); enzyme: Diacylglycerol O-acyltransferase 1 (Dgat1)

## Linked pathways
Glycolysis via Dihydroxyacetone phosphate

## Proteins
Diacylglycerol O-acyltransferase 1 (Dgat1, Q9Z2A7); Glycerol-3-phosphate acyltransferase 1, mitochondrial (Gpam, Q61586); Phosphatidate phosphatase LPIN1 (Lpin1, Q91ZP3); 1-acyl-sn-glycerol-3-phosphate acyltransferase beta (Agpat2, Q8K3K7); Glycerol-3-phosphate dehydrogenase [NAD(+)], cytoplasmic (Gpd1, P13707)

## Metabolites
Coenzyme A; DG(16:1(9Z)/18:3(6Z,9Z,12Z)/0:0); Dihydroxyacetone phosphate; Docosahexaenoyl-CoA; Glycerol 3-phosphate; Hydrogen Ion; LPA(16:1(9Z)/0:0); NAD; NADH; PA(16:1(9Z)/18:3(6Z,9Z,12Z)); Palmitoleyl-CoA; Phosphate; TG(16:1(9Z)/18:3(6Z,9Z,12Z)/22:6(4Z,7Z,10Z,13Z,16Z,19Z)); Water; gamma-Linolenoyl-CoA

## Description
A triglyceride (TG, triacylglycerol, TAG, or triacylglyceride) is an ester derived from glycerol and three fatty acids. Triglycerides are the main constituents of body fat in humans and other animals, as well as vegetable fat. They are also present in the blood to enable the bidirectional transference of adipose fat and blood glucose from the liver, and are a major component of human skin oils (Wikipedia). De novo biosynthesis of triglycerides is also known as the phosphatidic acid pathway, and it is mainly associated with the liver and adipose tissue. All membrane-localized enzymes are coloured dark green in the image. First, dihydroxyacetone phosphate (or glycerone phosphate) from glycolysis is used by the cytosolic enzyme glycerol-3-phosphate dehydrogenase [NAD(+)] to synthesize sn-glycerol 3-phosphate. Second, the mitochondrial outer membrane enzyme glycerol-3-phosphate acyltransferase esterifies an acyl-group to the sn-1 position of sn-glycerol 3-phosphate to form 1-acyl-sn-glycerol 3-phosphate (lysophosphatidic acid or LPA). The next three steps are localized to the endoplasmic reticulum membrane. The enzyme 1-acyl-sn-glycerol-3-phosphate acyltransferase converts LPA into phosphatidic acid (1,2-diacyl-sn-glycerol 3-phosphate) by esterifying an acyl-group to the sn-2 position of the glycerol backbone. Next, magnesium-dependent phosphatidate phosphatase catalyzes the conversion of phosphatidic acid into diacylglycerol. Last, the enzyme diacylglycerol O-acyltransferase synthesizes triacylglycerol from diacylglycerol and a fatty acyl-CoA.

Pathway: De Novo Triacylglycerol Biosynthesis TG(16:1(9Z)/18:3(6Z,9Z,12Z)/22:6(4Z,7Z,10Z,13Z,16Z,19Z)) (SMP0065604, PW066614)